A KEGG organism pathway
Organism: Burkholderia mallei 2002734299 (Prokaryotes > Bacteria > Betaproteobacteria > Burkholderia)
Genes are placed on KEGG's reference pathway by orthology. The organism may not use every step.

Reaction sequence 1:
(1) D-Glucose 1-phosphate => dTDP-glucose. dTTP + D-Glucose 1-phosphate <=> Diphosphate + dTDP-glucose (R02328, EC 2.7.7.24). Catalysed by glucose-1-phosphate thymidylyltransferase: rfbA (BM45_913).
(2) dTDP-glucose => dTDP-4-oxo-6-deoxy-D-glucose. dTDP-glucose <=> dTDP-4-oxo-6-deoxy-D-glucose + H2O (R06513, EC 4.2.1.46). Catalysed by dTDP-glucose 4,6-dehydratase: rfbB (BM45_912).
(3) dTDP-4-oxo-6-deoxy-D-glucose <=> dTDP-4-dehydro-beta-L-rhamnose (R06514, EC 5.1.3.13). Catalysed by dTDP-4-dehydrorhamnose 3,5-epimerase: rfbC (BM45_914).
(4) dTDP-4-dehydro-beta-L-rhamnose => dTDP-L-rhamnose. dTDP-L-rhamnose + NADP+ <=> dTDP-4-dehydro-beta-L-rhamnose + NADPH + H+ (R02777, EC 1.1.1.133). Catalysed by dTDP-4-dehydrorhamnose reductase: rfbD (BM45_915).

Further reactions:
- D-Glucose 1-phosphate <=> D-Glucose 6-phosphate (R08639, EC 5.4.2.2). Catalysed by phosphomannomutase / phosphoglucomutase: BM45_729.
- 1D-myo-Inositol 3-phosphate => myo-Inositol. 1D-myo-Inositol 3-phosphate + H2O <=> myo-Inositol + Orthophosphate (R01187, EC 3.1.3.25). Catalysed by myo-inositol-1(or 4)-monophosphatase: BM45_1264.
- myo-Inositol => 2,4,6/3,5-Pentahydroxycyclohexanone. myo-Inositol + NAD+ <=> 2,4,6/3,5-Pentahydroxycyclohexanone + NADH + H+ (R01183, EC 1.1.1.18). Catalysed by myo-inositol 2-dehydrogenase / D-chiro-inositol 1-dehydrogenase: BM45_1895, iolG (BM45_1896).
- D-Glucose => D-Glucose 6-phosphate. ATP + D-Glucose <=> ADP + D-Glucose 6-phosphate (R00299, EC 2.7.1.2). Catalysed by glucokinase: glk (BM45_783).

This pathway is Streptomycin biosynthesis - Burkholderia mallei 2002734299.
KEGG pathway bmab00521
Class: Metabolism > Biosynthesis of other secondary metabolites

Modules complete in this genome:
- dTDP-L-Rha biosynthesis, Glc-1P => dTDP-L-Rha (M00793)
